One subsystem of Bordetella_SEED_model (cristalzucsd/Achromobacter_xylosoxidans), a genome-scale metabolic model of Achromobacter: 4 reactions and 2 genes.
The model file names no subsystems; reactions are grouped by the subsystem or pathway that their identifiers have in BiGG, VMH, KEGG or MetaCyc, so a group may be only a fragment of its pathway.

reaction | equation | compartment | EC | gene rule | PMID
sinapoyl aldehyde NAD oxidoreductase | H2O + NAD + Sinapaldehyde <=> 2 H+ + NADH + Sinapate | cytosol_0 | 1.2.1.68 | fig or 222.273.peg.5645 | -
sinapoyl aldehyde NADP oxidoreductase | H2O + NADP + Sinapaldehyde <=> 2 H+ + NADPH + Sinapate | cytosol_0 | 1.2.1.68 | fig or 222.273.peg.5645 | -
Coniferyl aldehyde NAD oxidoreductase | H2O + NAD + Ferulaldehyde <=> 2 H+ + NADH + Ferulate | cytosol_0 | 1.2.1.68 | fig or 222.273.peg.5645 | -
Coniferyl aldehyde NADP oxidoreductase | H2O + NADP + Ferulaldehyde <=> 2 H+ + NADPH + Ferulate | cytosol_0 | 1.2.1.68 | fig or 222.273.peg.5645 | -

Subsystem: Phenylpropanoid biosynthesis